A KEGG organism pathway
Organism: Bradyrhizobium sp. CCGE-LA001 (Prokaryotes > Bacteria > Alphaproteobacteria > Bradyrhizobium)
Projected from a reference pathway through KEGG orthologs, so not all of it need apply to this organism.
Only part of this genome's gene assignments is listed here.

[Reaction sequence 1]
1) Propanoyl-CoA => (S)-Methylmalonyl-CoA. ATP + Propanoyl-CoA + HCO3- <=> ADP + Orthophosphate + (S)-Methylmalonyl-CoA (R01859, EC 6.4.1.3). Catalysed by propionyl-CoA carboxylase alpha subunit: BCCGELA001_22115; propionyl-CoA carboxylase beta subunit: BCCGELA001_22460; acetyl-CoA/propionyl-CoA/long-chain acyl-CoA carboxylase, biotin carboxylase, biotin carboxyl carrier protein: BCCGELA001_28570.
2) (S)-Methylmalonyl-CoA <=> (R)-Methylmalonyl-CoA. (R)-Methylmalonyl-CoA <=> (S)-Methylmalonyl-CoA (R02765, EC 5.1.99.1). Catalysed by methylmalonyl-CoA/ethylmalonyl-CoA epimerase: BCCGELA001_20800.
3) (R)-Methylmalonyl-CoA <=> Succinyl-CoA (R00833, EC 5.4.99.2). Catalysed by methylmalonyl-CoA mutase: BCCGELA001_13685, BCCGELA001_13695.

[Reaction sequence 2 (genes listed for only part of it)]
1) L-Leucine <=> 4-Methyl-2-oxopentanoate. L-Leucine + 2-Oxoglutarate <=> 4-Methyl-2-oxopentanoate + L-Glutamate (R01090, EC 2.6.1.42). Catalysed by branched-chain amino acid aminotransferase: BCCGELA001_02700, BCCGELA001_06600.
2) 4-Methyl-2-oxopentanoate + Enzyme N6-(lipoyl)lysine => [Dihydrolipoyllysine-residue (2-methylpropanoyl)transferase] S-(3-methylbutanoyl)dihydrolipoyllysine. Reaction R07601 then R07602.
3) [Dihydrolipoyllysine-residue (2-methylpropanoyl)transferase] S-(3-methylbutanoyl)dihydrolipoyllysine => 3-Methylbutanoyl-CoA + Enzyme N6-(dihydrolipoyl)lysine. Reaction R04097.
4) Enzyme N6-(dihydrolipoyl)lysine => Enzyme N6-(lipoyl)lysine. Enzyme N6-(dihydrolipoyl)lysine + NAD+ <=> Enzyme N6-(lipoyl)lysine + NADH + H+ (R07618, EC 1.8.1.4). Catalysed by dihydrolipoyl dehydrogenase: BCCGELA001_01970, BCCGELA001_20285.
5) From the product of step 3: 3-Methylbutanoyl-CoA => 3-Methylcrotonyl-CoA. 3-Methylbutanoyl-CoA + FAD <=> 3-Methylcrotonyl-CoA + FADH2 (R04095, EC 1.3.8.4, 1.3.8.7). Catalysed by acyl-CoA dehydrogenase: BCCGELA001_03150, BCCGELA001_03260, BCCGELA001_07325, BCCGELA001_07450, BCCGELA001_09140, BCCGELA001_10720, BCCGELA001_11685, BCCGELA001_13175, BCCGELA001_13210, BCCGELA001_13375, BCCGELA001_15120, BCCGELA001_16080, BCCGELA001_22935, BCCGELA001_34750, BCCGELA001_34885; isovaleryl-CoA dehydrogenase: BCCGELA001_18610.
6) 3-Methylcrotonyl-CoA => 3-Methylglutaconyl-CoA. ATP + 3-Methylcrotonyl-CoA + HCO3- <=> ADP + Orthophosphate + 3-Methylglutaconyl-CoA (R04138, EC 6.4.1.4). Catalysed by 3-methylcrotonyl-CoA carboxylase alpha subunit: BCCGELA001_18620; 3-methylcrotonyl-CoA carboxylase beta subunit: BCCGELA001_18615, BCCGELA001_28580.
7) 3-Methylglutaconyl-CoA <=> (S)-3-Hydroxy-3-methylglutaryl-CoA. (S)-3-Hydroxy-3-methylglutaryl-CoA <=> 3-Methylglutaconyl-CoA + H2O (R02085, EC 4.2.1.18). Catalysed by methylglutaconyl-CoA hydratase: BCCGELA001_03305.
8) (S)-3-Hydroxy-3-methylglutaryl-CoA => Acetoacetate. (S)-3-Hydroxy-3-methylglutaryl-CoA <=> Acetyl-CoA + Acetoacetate (R01360, EC 4.1.3.4). Catalysed by hydroxymethylglutaryl-CoA lyase: BCCGELA001_18625.

[Further reactions]
- (S)-2-Methylbutanoyl-CoA => 2-Methylbut-2-enoyl-CoA. (S)-2-Methylbutanoyl-CoA + Acceptor <=> 2-Methylbut-2-enoyl-CoA + Reduced acceptor (R03172, EC 1.3.8.7). Catalysed by acyl-CoA dehydrogenase: BCCGELA001_03150, BCCGELA001_03260, BCCGELA001_07325, BCCGELA001_07450, BCCGELA001_09140, BCCGELA001_10720, BCCGELA001_11685, BCCGELA001_13175, BCCGELA001_13210, BCCGELA001_13375, BCCGELA001_15120, BCCGELA001_16080, BCCGELA001_22935, BCCGELA001_34750, BCCGELA001_34885.
- 2-Methylbut-2-enoyl-CoA => (2S,3S)-3-Hydroxy-2-methylbutanoyl-CoA. (2S,3S)-3-Hydroxy-2-methylbutanoyl-CoA <=> 2-Methylbut-2-enoyl-CoA + H2O (R04204, EC 4.2.1.17). Catalysed by enoyl-CoA hydratase: BCCGELA001_13595; 3-hydroxyacyl-CoA dehydrogenase / enoyl-CoA hydratase / 3-hydroxybutyryl-CoA epimerase: BCCGELA001_27750, BCCGELA001_29580, BCCGELA001_33810.
- (2S,3S)-3-Hydroxy-2-methylbutanoyl-CoA <=> 2-Methylacetoacetyl-CoA. (2S,3S)-3-Hydroxy-2-methylbutanoyl-CoA + NAD+ <=> 2-Methylacetoacetyl-CoA + NADH + H+ (R04203, EC 1.1.1.35). Catalysed by 3-hydroxyacyl-CoA dehydrogenase / enoyl-CoA hydratase / 3-hydroxybutyryl-CoA epimerase: BCCGELA001_27750, BCCGELA001_29580, BCCGELA001_33810.
- 2-Methylacetoacetyl-CoA => Propanoyl-CoA + Acetyl-CoA. Propanoyl-CoA + Acetyl-CoA <=> CoA + 2-Methylacetoacetyl-CoA (R00927, EC 2.3.1.16). Catalysed by acetyl-CoA acyltransferase: BCCGELA001_05115, BCCGELA001_06900, BCCGELA001_11835, BCCGELA001_29525, BCCGELA001_32880.
- Acetyl-CoA <=> Acetoacetyl-CoA. 2 Acetyl-CoA <=> CoA + Acetoacetyl-CoA (R00238, EC 2.3.1.16, 2.3.1.9). Catalysed by acetyl-CoA C-acetyltransferase: BCCGELA001_02710, BCCGELA001_05115, BCCGELA001_06900, BCCGELA001_11835, BCCGELA001_11855, BCCGELA001_13150, BCCGELA001_16330, BCCGELA001_16425, BCCGELA001_22390, BCCGELA001_26510, BCCGELA001_27755, BCCGELA001_29525, BCCGELA001_29585, BCCGELA001_32880, BCCGELA001_33815.
- 2-Methylpropanoyl-CoA => 2-Methylprop-2-enoyl-CoA. 2-Methylpropanoyl-CoA + Acceptor <=> 2-Methylprop-2-enoyl-CoA + Reduced acceptor (R02661, EC 1.3.8.7). Catalysed by acyl-CoA dehydrogenase: BCCGELA001_03150, BCCGELA001_03260, BCCGELA001_07325, BCCGELA001_07450, BCCGELA001_09140, BCCGELA001_10720, BCCGELA001_11685, BCCGELA001_13175, BCCGELA001_13210, BCCGELA001_13375, BCCGELA001_15120, BCCGELA001_16080, BCCGELA001_22935, BCCGELA001_34750, BCCGELA001_34885.
- 2-Methylprop-2-enoyl-CoA => (S)-3-Hydroxyisobutyryl-CoA. 2-Methylprop-2-enoyl-CoA + H2O <=> (S)-3-Hydroxyisobutyryl-CoA (R04224, EC 4.2.1.17). Catalysed by enoyl-CoA hydratase: BCCGELA001_13595; 3-hydroxyacyl-CoA dehydrogenase / enoyl-CoA hydratase / 3-hydroxybutyryl-CoA epimerase: BCCGELA001_27750, BCCGELA001_29580, BCCGELA001_33810.
- (S)-3-Hydroxyisobutyrate <=> (S)-Methylmalonate semialdehyde. (S)-3-Hydroxyisobutyrate + NAD+ <=> (S)-Methylmalonate semialdehyde + NADH + H+ (R05066, EC 1.1.1.31). Catalysed by 3-hydroxyisobutyrate dehydrogenase: BCCGELA001_16465, BCCGELA001_28405, BCCGELA001_28895.
- (S)-Methylmalonate semialdehyde => Methylmalonate. (S)-Methylmalonate semialdehyde + NAD+ + H2O <=> Methylmalonate + NADH + H+ (R03869, EC 1.2.1.3). Catalysed by aldehyde dehydrogenase (NAD+): BCCGELA001_05890, BCCGELA001_12655, BCCGELA001_15665.
- Methylmalonate => (R)-Methylmalonyl-CoA. Methylmalonate + CoA + ATP <=> (R)-Methylmalonyl-CoA + AMP + Diphosphate (R03383, EC 6.2.1.-). Catalysed by malonyl-CoA/methylmalonyl-CoA synthetase: BCCGELA001_01645.
- 3-Methylcrotonyl-CoA <=> 3-Hydroxyisovaleryl-CoA. 3-Hydroxyisovaleryl-CoA <=> 3-Methylcrotonyl-CoA + H2O (R04137, EC 4.2.1.17). Catalysed by enoyl-CoA hydratase: BCCGELA001_13595; 3-hydroxyacyl-CoA dehydrogenase / enoyl-CoA hydratase / 3-hydroxybutyryl-CoA epimerase: BCCGELA001_27750, BCCGELA001_29580, BCCGELA001_33810.
- Acetoacetate <=> Acetoacetyl-CoA. Succinyl-CoA + Acetoacetate <=> Succinate + Acetoacetyl-CoA (R00410, EC 2.8.3.5). Catalysed by 3-oxoacid CoA-transferase subunit A: BCCGELA001_31730; 3-oxoacid CoA-transferase subunit B: BCCGELA001_31725.
- Acetoacetate => Acetoacetyl-CoA. ATP + Acetoacetate + CoA <=> AMP + Diphosphate + Acetoacetyl-CoA (R01357, EC 6.2.1.16). Catalysed by acetoacetyl-CoA synthetase: BCCGELA001_19800.
- L-Valine <=> 3-Methyl-2-oxobutanoic acid. L-Valine + 2-Oxoglutarate <=> 3-Methyl-2-oxobutanoic acid + L-Glutamate (R01214, EC 2.6.1.42). Catalysed by branched-chain amino acid aminotransferase: BCCGELA001_02700, BCCGELA001_06600.
- 2-Methyl-3-oxopropanoate => Propanoyl-CoA. 2-Methyl-3-oxopropanoate + CoA + NAD+ <=> Propanoyl-CoA + CO2 + NADH + H+ (R00922, EC 1.2.1.27). Catalysed by malonate-semialdehyde dehydrogenase (acetylating) / methylmalonate-semialdehyde dehydrogenase: BCCGELA001_16450.
- L-Isoleucine <=> (S)-3-Methyl-2-oxopentanoic acid. L-Isoleucine + 2-Oxoglutarate <=> (S)-3-Methyl-2-oxopentanoic acid + L-Glutamate (R02199, EC 2.6.1.42). Catalysed by branched-chain amino acid aminotransferase: BCCGELA001_02700, BCCGELA001_06600.
- L-3-Aminoisobutanoate <=> (S)-Methylmalonate semialdehyde. L-Alanine + (S)-Methylmalonate semialdehyde <=> Pyruvate + L-3-Aminoisobutanoate (R04187, EC 2.6.1.18). Catalysed by beta-alanine--pyruvate transaminase: BCCGELA001_07795.

Name of this pathway: Valine, leucine and isoleucine degradation - Bradyrhizobium sp. CCGE-LA001
KEGG pathway brc00280
Class: Metabolism > Amino acid metabolism

[Modules complete in this genome]
- Propanoyl-CoA metabolism, propanoyl-CoA => succinyl-CoA (M00741)
